sucrose synthesis in an organism or community that the file does not name
Subsystem of ArabidopsisCoreModel (emilpaulitz/PCM), a genome-scale metabolic model of an organism or community that the file does not name. It holds 4 reactions and 4 genes.
The model file names no subsystems; reactions are grouped by the subsystem or pathway that their identifiers have in BiGG, VMH, KEGG or MetaCyc, so a group may be only a fragment of its pathway.

1. F6P kinase (F6PK2_c), EC 2.7.1.105
   Adenosine triphosphate + D-Fructose 6-phosphate → Adenosine diphosphate + H+ + D-Fructose 2,6-bisphosphate  (cytosol)
   Genes: FKFBP

2. F26BP phosphorylase (F26BPPh_c), EC 3.1.3.46
   H2O + D-Fructose 2,6-bisphosphate ⇌ Orthophosphate + D-Fructose 6-phosphate  (cytosol)
   Genes: FKFBP

3. S6P synthase (S6PS_c), EC 2.4.1.14
   D-Fructose 6-phosphate + UDP-Glucose → Sucrose-6-phosphate + Uridine diphosphate  (cytosol)
   Genes: SPS1 or SPS1

4. S6P phosphorylase (S6PPh_c), EC 3.1.3.24
   H2O + Sucrose-6-phosphate → Orthophosphate + Sucrose  (cytosol)
   Genes: SPP2 or SPP3B